Glutathione metabolism in Absiella dolichum (metagenomic species pangenome msp_0852)
Subsystem of Gut microbiome atlas model msp_0852, a genome-scale metabolic model of Absiella dolichum (metagenomic species pangenome msp_0852). It holds 4 reactions.
The model file names no subsystems; reactions are grouped by the subsystem or pathway that their identifiers have in BiGG, VMH, KEGG or MetaCyc, so a group may be only a fragment of its pathway.

reaction | equation | compartment | EC | gene rule | PMID
rxn00350: glutathione hydralase (periplasmic) | H2O + GSH <-> L-Glutamate + Cys-Gly | cytosol | 2.3.2.2, 3.4.11.4 | - | -
rxn00650: membrane alanyl aminopeptidase | H2O + Cys-Gly <-> Glycine + L-Cysteine | cytosol | 3.4.11.2, 3.4.11.1, 3.4.11.23, 3.4.13.3 | - | -
rxn12053: 2'-deoxyribonucleoside-diphosphate:tryparedoxin-disulfide | H2O + 2'-Deoxyribonucleoside diphosphate + Tryparedoxin disulfide -> 2 H+ + Ribonucleoside diphosphate + Tryparedoxin | cytosol | 1.17.4.1 | - | -
rxn12054: 2'-deoxyribonucleoside-diphosphate:trypanothione-disulfide | TSH + Ribonucleoside diphosphate -> H2O + TSST + 2'-Deoxyribonucleoside diphosphate | cytosol | 1.17.4.1 | - | -